blankName (saracardoso/Metabolic_Models): Glycerolipid metabolism
Organism: Homo sapiens
74 reactions and 66 genes.

reaction | equation | compartment | EC | gene rule | PMID
MAR00453 | glyceraldehyde + H+ + NADPH <=> glycerol + NADP+ | cytosol | 1.1.1.1, 1.1.1.2, 1.1.1.21, 1.1.1.72 | AKR1B1 or AKR1A1 or ADH6 or ADH1A or ADH7 or ADH1B or ADH5 or AKR1B10 or ADH4 or ADH1C | 11716357, 6753936, 6815419, 8916913, 9693960
MAR00456 | glyceraldehyde + H2O + NAD+ => glycerate + 2 H+ + NADH | cytosol | 1.2.1.3 | ALDH3A2 or ALDH2 or ALDH1B1 or ALDH9A1 or ALDH7A1 | 12705826, 170276, 6189823, 6285247, 8155713 Closed in the default model.
MAR00458 | glycerol + NADP+ => glyceraldehyde + H+ + NADPH | mitochondria | 1.1.1.1, 1.1.1.2, 1.1.1.21, 1.1.1.72 | AKR1B1 or AKR1A1 or ADH6 or ADH1A or ADH7 or ADH1B or ADH5 or AKR1B10 or ADH4 or ADH1C | 11716357, 6753936, 6815419, 8916913, 9693960 Closed in the default model.
MAR00459 | glyceraldehyde + H2O + NAD+ => glycerate + 2 H+ + NADH | mitochondria | 1.2.1.3 | ALDH3A2 or ALDH2 or ALDH1B1 or ALDH9A1 or ALDH7A1 | 12705826, 170276, 6189823, 6285247, 8155713 Closed in the default model.
MAR00486 | lauroyl-CoA + sn-glycerol-3-phosphate => 1-acylglycerol-3P-laur + CoA | cytosol | 2.3.1.15 | GPAM or GPAT3 or GPAT4 or GPAT2 | 12573444, 17170135, 17389595 Closed in the default model.
MAR00487 | sn-glycerol-3-phosphate + tridecanoyl-CoA => 1-acylglycerol-3P-tridec + CoA | cytosol | 2.3.1.15 | GPAM or GPAT3 or GPAT4 or GPAT2 | 12573444, 17170135, 17389595 Closed in the default model.
MAR00488 | myristoyl-CoA + sn-glycerol-3-phosphate => 1-acylglycerol-3P-myrist + CoA | cytosol | 2.3.1.15 | GPAM or GPAT3 or GPAT4 or GPAT2 | 12573444, 17170135, 17389595 Closed in the default model.
MAR00489 | (9E)-tetradecenoyl-CoA + sn-glycerol-3-phosphate => 1-acylglycerol-3P-9-tetrade + CoA | cytosol | 2.3.1.15 | GPAM or GPAT3 or GPAT4 or GPAT2 | 12573444, 17170135, 17389595 Closed in the default model.
MAR00490 | (7Z)-tetradecenoyl-CoA + sn-glycerol-3-phosphate => 1-acylglycerol-3P-7-tetrade + CoA | cytosol | 2.3.1.15 | GPAM or GPAT3 or GPAT4 or GPAT2 | 12573444, 17170135, 17389595 Closed in the default model.
MAR00491 | 5-tetradecenoyl-CoA + sn-glycerol-3-phosphate => 1-acylglycerol-3P-5-tetrade + CoA | cytosol | 2.3.1.15 | GPAM or GPAT3 or GPAT4 or GPAT2 | 12573444, 17170135, 17389595 Closed in the default model.
MAR00492 | pentadecanoyl-CoA + sn-glycerol-3-phosphate => 1-acylglycerol-3P-pentade + CoA | cytosol | 2.3.1.15 | GPAM or GPAT3 or GPAT4 or GPAT2 | 12573444, 17170135, 17389595 Closed in the default model.
MAR00493 | palmitoyl-CoA + sn-glycerol-3-phosphate => 1-acylglycerol-3P-palm + CoA | cytosol | 2.3.1.15 | GPAM or GPAT3 or GPAT4 or GPAT2 | 12573444, 17170135, 17389595 Closed in the default model.
MAR00494 | palmitoleoyl-CoA + sn-glycerol-3-phosphate => 1-acylglycerol-3P-palmn + CoA | cytosol | 2.3.1.15 | GPAM or GPAT3 or GPAT4 or GPAT2 | 12573444, 17170135, 17389595 Closed in the default model.
MAR00495 | 7-hexadecenoyl-CoA + sn-glycerol-3-phosphate => 1-acylglycerol-3P-7-hexade + CoA | cytosol | 2.3.1.15 | GPAM or GPAT3 or GPAT4 or GPAT2 | 12573444, 17170135, 17389595 Closed in the default model.
MAR00496 | heptadecanoyl-CoA + sn-glycerol-3-phosphate => 1-acylglycerol-3P-heptade + CoA | cytosol | 2.3.1.15 | GPAM or GPAT3 or GPAT4 or GPAT2 | 12573444, 17170135, 17389595 Closed in the default model.
MAR00497 | (10Z)-heptadecenoyl-CoA + sn-glycerol-3-phosphate => 1-acylglycerol-3P-10-heptade + CoA | cytosol | 2.3.1.15 | GPAM or GPAT3 or GPAT4 or GPAT2 | 12573444, 17170135, 17389595 Closed in the default model.
MAR00498 | 9-heptadecenoyl-CoA + sn-glycerol-3-phosphate => 1-acylglycerol-3P-9-heptade + CoA | cytosol | 2.3.1.15 | GPAM or GPAT3 or GPAT4 or GPAT2 | 12573444, 17170135, 17389595 Closed in the default model.
MAR00499 | sn-glycerol-3-phosphate + stearoyl-CoA => 1-acylglycerol-3P-stea + CoA | cytosol | 2.3.1.15 | GPAM or GPAT3 or GPAT4 or GPAT2 | 12573444, 17170135, 17389595 Closed in the default model.
MAR00500 | (13Z)-octadecenoyl-CoA + sn-glycerol-3-phosphate => 1-acylglycerol-3P-13-octade + CoA | cytosol | 2.3.1.15 | GPAM or GPAT3 or GPAT4 or GPAT2 | 12573444, 17170135, 17389595 Closed in the default model.
MAR00501 | cis-vaccenoyl-CoA + sn-glycerol-3-phosphate => 1-acylglycerol-3P-cis-vac + CoA | cytosol | 2.3.1.15 | GPAM or GPAT3 or GPAT4 or GPAT2 | 12573444, 17170135, 17389595 Closed in the default model.
MAR00502 | oleoyl-CoA + sn-glycerol-3-phosphate => 1-acylglycerol-3P-ol + CoA | cytosol | 2.3.1.15 | GPAM or GPAT3 or GPAT4 or GPAT2 | 12573444, 17170135, 17389595 Closed in the default model.
MAR00503 | (9E)-octadecenoyl-CoA + sn-glycerol-3-phosphate => 1-acylglycerol-3P-9-octade + CoA | cytosol | 2.3.1.15 | GPAM or GPAT3 or GPAT4 or GPAT2 | 12573444, 17170135, 17389595 Closed in the default model.
MAR00504 | (7Z)-octadecenoyl-CoA + sn-glycerol-3-phosphate => 1-acylglycerol-3P-7-octade + CoA | cytosol | 2.3.1.15 | GPAM or GPAT3 or GPAT4 or GPAT2 | 12573444, 17170135, 17389595 Closed in the default model.
MAR00505 | (6Z,9Z)-octadecadienoyl-CoA + sn-glycerol-3-phosphate => 1-acylglycerol-3P-6,9-octa + CoA | cytosol | 2.3.1.15 | GPAM or GPAT3 or GPAT4 or GPAT2 | 12573444, 17170135, 17389595 Closed in the default model.
MAR00506 | nonadecanoyl-CoA + sn-glycerol-3-phosphate => 1-acylglycerol-3P-nanode + CoA | cytosol | 2.3.1.15 | GPAM or GPAT3 or GPAT4 or GPAT2 | - Closed in the default model.
MAR00507 | eicosanoyl-CoA + sn-glycerol-3-phosphate => 1-acylglycerol-3P-eico + CoA | cytosol | 2.3.1.15 | GPAM or GPAT3 or GPAT4 or GPAT2 | 12573444, 17170135, 17389595 Closed in the default model.
MAR00508 | (13Z)-eicosenoyl-CoA + sn-glycerol-3-phosphate => 1-acylglycerol-3P-13-eicose + CoA | cytosol | 2.3.1.15 | GPAM or GPAT3 or GPAT4 or GPAT2 | 12573444, 17170135, 17389595 Closed in the default model.
MAR00509 | (11Z)-eicosenoyl-CoA + sn-glycerol-3-phosphate => 1-acylglycerol-3P-11-eico + CoA | cytosol | 2.3.1.15 | GPAM or GPAT3 or GPAT4 or GPAT2 | 12573444, 17170135, 17389595 Closed in the default model.
MAR00510 | 9-eicosenoyl-CoA + sn-glycerol-3-phosphate => 1-acylglycerol-3P-9-eicose + CoA | cytosol | 2.3.1.15 | GPAM or GPAT3 or GPAT4 or GPAT2 | 12573444, 17170135, 17389595 Closed in the default model.
MAR00511 | (8Z,11Z)-eicosadienoyl-CoA + sn-glycerol-3-phosphate => 1-acylglycerol-3P-8,11-eico + CoA | cytosol | 2.3.1.15 | GPAM or GPAT3 or GPAT4 or GPAT2 | 12573444, 17170135, 17389595 Closed in the default model.
MAR00512 | (5Z,8Z,11Z)-eicosatrienoyl-CoA + sn-glycerol-3-phosphate => 1-acylglycerol-3P-5,8,11-eico + CoA | cytosol | 2.3.1.15 | GPAM or GPAT3 or GPAT4 or GPAT2 | 12573444, 17170135, 17389595 Closed in the default model.
MAR00513 | heneicosanoyl-CoA + sn-glycerol-3-phosphate => 1-acylglycerol-3P-heneico + CoA | cytosol | 2.3.1.15 | GPAM or GPAT3 or GPAT4 or GPAT2 | - Closed in the default model.
MAR00514 | docosanoyl-CoA + sn-glycerol-3-phosphate => 1-acylglycerol-3P-docosa + CoA | cytosol | 2.3.1.15 | GPAM or GPAT3 or GPAT4 or GPAT2 | 12573444, 17170135, 17389595 Closed in the default model.
MAR00515 | (13Z)-docosenoyl-CoA + sn-glycerol-3-phosphate => 1-acylglycerol-3P-13-docose + CoA | cytosol | 2.3.1.15 | GPAM or GPAT3 or GPAT4 or GPAT2 | 12573444, 17170135, 17389595 Closed in the default model.
MAR00516 | (11Z)-docosenoyl-CoA + sn-glycerol-3-phosphate => 1-acylglycerol-3P-11-docose + CoA | cytosol | 2.3.1.15 | GPAM or GPAT3 or GPAT4 or GPAT2 | 12573444, 17170135, 17389595 Closed in the default model.
MAR00517 | sn-glycerol-3-phosphate + tricosanoyl-CoA => 1-acylglycerol-3P-trico + CoA | cytosol | 2.3.1.15 | GPAM or GPAT3 or GPAT4 or GPAT2 | 12573444, 17170135, 17389595 Closed in the default model.
MAR00518 | sn-glycerol-3-phosphate + tetracosanoyl-CoA => 1-acylglycerol-3P-tetraco + CoA | cytosol | 2.3.1.15 | GPAM or GPAT3 or GPAT4 or GPAT2 | 12573444, 17170135, 17389595 Closed in the default model.
MAR00519 | (15Z)-tetracosenoyl-CoA + sn-glycerol-3-phosphate => 1-acylglycerol-3P-15-tetra + CoA | cytosol | 2.3.1.15 | GPAM or GPAT3 or GPAT4 or GPAT2 | 12573444, 17170135, 17389595 Closed in the default model.
MAR00520 | hexacosanoyl-CoA + sn-glycerol-3-phosphate => 1-acylglycerol-3P-hexacosa + CoA | cytosol | 2.3.1.15 | GPAM or GPAT3 or GPAT4 or GPAT2 | 12573444, 17170135, 17389595 Closed in the default model.
MAR00521 | hexacosenoyl-CoA + sn-glycerol-3-phosphate => 1-acylglycerol-3P-hexecose + CoA | cytosol | 2.3.1.15 | GPAM or GPAT3 or GPAT4 or GPAT2 | 12573444, 17170135, 17389595 Closed in the default model.
MAR00522 | linolenoyl-CoA + sn-glycerol-3-phosphate => 1-acylglycerol-3P-linolen + CoA | cytosol | 2.3.1.15 | GPAM or GPAT3 or GPAT4 or GPAT2 | 12573444, 17170135, 17389595 Closed in the default model.
MAR00523 | (6Z,9Z,12Z,15Z)-octadecatetraenoyl-CoA + sn-glycerol-3-phosphate => 1-acylglycerol-3P-6,9,12,15-octa + CoA | cytosol | 2.3.1.15 | GPAM or GPAT3 or GPAT4 or GPAT2 | 12573444, 17170135, 17389595 Closed in the default model.
MAR00524 | (8Z,11Z,14Z,17Z)-eicosatetraenoyl-CoA + sn-glycerol-3-phosphate => 1-acylglycerol-3P-8,11,14,17-eico + CoA | cytosol | 2.3.1.15 | GPAM or GPAT3 or GPAT4 or GPAT2 | 12573444, 17170135, 17389595 Closed in the default model.
MAR00525 | (5Z,8Z,11Z,14Z,17Z)-eicosapentaenoyl-CoA + sn-glycerol-3-phosphate => 1-acylglycerol-3P-5,8,11,14,17-eico + CoA | cytosol | 2.3.1.15 | GPAM or GPAT3 or GPAT4 or GPAT2 | 12573444, 17170135, 17389595 Closed in the default model.
MAR00526 | (7Z,10Z,13Z,16Z,19Z)-docosapentaenoyl-CoA + sn-glycerol-3-phosphate => 1-acylglycerol-3P-7,10,13,16,19-docosa + CoA | cytosol | 2.3.1.15 | GPAM or GPAT3 or GPAT4 or GPAT2 | 12573444, 17170135, 17389595 Closed in the default model.
MAR00527 | (9Z,12Z,15Z,18Z,21Z)-tetracosapentaenoyl-CoA + sn-glycerol-3-phosphate => 1-acylglycerol-3P-9,12,15,18,21-tetra + CoA | cytosol | 2.3.1.15 | GPAM or GPAT3 or GPAT4 or GPAT2 | 12573444, 17170135, 17389595 Closed in the default model.
MAR00528 | (6Z,9Z,12Z,15Z,18Z,21Z)-tetracosahexaenoyl-CoA + sn-glycerol-3-phosphate => 1-acylglycerol-3P-6,9,12,15,18,21-tetra + CoA | cytosol | 2.3.1.15 | GPAM or GPAT3 or GPAT4 or GPAT2 | 12573444, 17170135, 17389595 Closed in the default model.
MAR00529 | (4Z,7Z,10Z,13Z,16Z,19Z)-docosahexaenoyl-CoA + sn-glycerol-3-phosphate => 1-acylglycerol-3P-4,7,10,13,16,19-doco + CoA | cytosol | 2.3.1.15 | GPAM or GPAT3 or GPAT4 or GPAT2 | 12573444, 17170135, 17389595 Closed in the default model.
MAR00530 | (11Z,14Z,17Z)-eicosatrienoyl-CoA + sn-glycerol-3-phosphate => 1-acylglycerol-3P-11,14,17-eico + CoA | cytosol | 2.3.1.15 | GPAM or GPAT3 or GPAT4 or GPAT2 | 12573444, 17170135, 17389595 Closed in the default model.
MAR00531 | 13,16,19-docosatrienoyl-CoA + sn-glycerol-3-phosphate => 1-acylglycerol-3P-13,16,19-doco + CoA | cytosol | 2.3.1.15 | GPAM or GPAT3 or GPAT4 or GPAT2 | 12573444, 17170135, 17389595 Closed in the default model.
MAR00532 | 10,13,16,19-docosatetraenoyl-CoA + sn-glycerol-3-phosphate => 1-acylglycerol-3P-10,13,16,19-doco + CoA | cytosol | 2.3.1.15 | GPAM or GPAT3 or GPAT4 or GPAT2 | 12573444, 17170135, 17389595 Closed in the default model.
MAR00533 | 12,15,18,21-tetracosatetraenoyl-CoA + sn-glycerol-3-phosphate => 1-acylglycerol-3P-12,15,18,21-tetra + CoA | cytosol | 2.3.1.15 | GPAM or GPAT3 or GPAT4 or GPAT2 | 12573444, 17170135, 17389595 Closed in the default model.
MAR00534 | linoleoyl-CoA + sn-glycerol-3-phosphate => 1-acylglycerol-3P-lin + CoA | cytosol | 2.3.1.15 | GPAM or GPAT3 or GPAT4 or GPAT2 | 12573444, 17170135, 17389595 Closed in the default model.
MAR00535 | gamma-linolenoyl-CoA + sn-glycerol-3-phosphate => 1-acylglycerol-3P-gamma-lin + CoA | cytosol | 2.3.1.15 | GPAM or GPAT3 or GPAT4 or GPAT2 | 12573444, 17170135, 17389595 Closed in the default model.
MAR00536 | dihomo-gamma-linolenoyl-CoA + sn-glycerol-3-phosphate => 1-acylglycerol-3P-dihomo-gamma + CoA | cytosol | 2.3.1.15 | GPAM or GPAT3 or GPAT4 or GPAT2 | 12573444, 17170135, 17389595 Closed in the default model.
MAR00537 | arachidonyl-CoA + sn-glycerol-3-phosphate => 1-acylglycerol-3P-arach + CoA | cytosol | 2.3.1.15 | GPAM or GPAT3 or GPAT4 or GPAT2 | 12573444, 17170135, 17389595 Closed in the default model.
MAR00538 | (7Z,10Z,13Z,16Z)-docosatetraenoyl-CoA + sn-glycerol-3-phosphate => 1-acylglycerol-3P-7,10,13,16-docosa + CoA | cytosol | 2.3.1.15 | GPAM or GPAT3 or GPAT4 or GPAT2 | 12573444, 17170135, 17389595 Closed in the default model.
MAR00539 | (9Z,12Z,15Z,18Z)-tetracosatetraenoyl-CoA + sn-glycerol-3-phosphate => 1-acylglycerol-3P-9,12,15,18-tetraco + CoA | cytosol | 2.3.1.15 | GPAM or GPAT3 or GPAT4 or GPAT2 | 12573444, 17170135, 17389595 Closed in the default model.
MAR00540 | (6Z,9Z,12Z,15Z,18Z)-tetracosapentaenoyl-CoA + sn-glycerol-3-phosphate => 1-acylglycerol-3P-6,9,12,15,18-tetraco + CoA | cytosol | 2.3.1.15 | GPAM or GPAT3 or GPAT4 or GPAT2 | 12573444, 17170135, 17389595 Closed in the default model.
MAR00541 | (4Z,7Z,10Z,13Z,16Z)-docosapentaenoyl-CoA + sn-glycerol-3-phosphate => 1-acylglycerol-3P-4,7,10,13,16-docosa + CoA | cytosol | 2.3.1.15 | GPAM or GPAT3 or GPAT4 or GPAT2 | 12573444, 17170135, 17389595 Closed in the default model.
MAR00542 | (11Z,14Z)-eicosadienoyl-CoA + sn-glycerol-3-phosphate => 1-acylglycerol-3P-11,14-eicosa + CoA | cytosol | 2.3.1.15 | GPAM or GPAT3 or GPAT4 or GPAT2 | 12573444, 17170135, 17389595 Closed in the default model.
MAR00543 | (13Z,16Z)-docosadienoyl-CoA + sn-glycerol-3-phosphate => 1-acylglycerol-3P-13,16-docosa + CoA | cytosol | 2.3.1.15 | GPAM or GPAT3 or GPAT4 or GPAT2 | 12573444, 17170135, 17389595 Closed in the default model.
MAR00544 | 10,13,16-docosatrienoyl-CoA + sn-glycerol-3-phosphate => 1-acylglycerol-3P-10,13,16-docosa + CoA | cytosol | 2.3.1.15 | GPAM or GPAT3 or GPAT4 or GPAT2 | 12573444, 17170135, 17389595 Closed in the default model.
MAR00673 | 1-acylglycerol-LD-TG1 pool + ATP => ADP + H+ + 1-acylglycerol-3P pool | cytosol | 2.7.1.94 | AGK | - Closed in the default model.
MAR00588 | 1-acylglycerol-3P pool + acyl-CoA pool => CoA + phosphatidate-LD-TAG pool | cytosol | 2.3.1.51 | ABHD5 or AGPAT4 or MBOAT2 or AGPAT5 or AGPAT3 or AGPAT2 or MBOAT1 or LCLAT1 or AGPAT1 | 16620771
MAR00596 | H2O + phosphatidate-LD-TAG pool => 1,2-diacylglycerol-LD-TAG pool + Pi | cytosol | 3.1.3.4 | PLPP1 or LPIN2 or PLPPR2 or PLPPR4 or PLPPR3 or LPIN3 or LPIN1 or PLPP2 or PLPP5 or PLPP3 or PLPP4 | 15258914, 8403799
MAR00674 | 1-acylglycerol-LD-PC pool + ATP => ADP + H+ + 1-acylglycerol-3P pool | cytosol | 2.7.1.94 | AGK | - Closed in the default model.
MAR00675 | 1-acylglycerol-LD-PE pool + ATP => ADP + H+ + 1-acylglycerol-3P pool | cytosol | 2.7.1.94 | AGK | -
MAR00676 | 1-acylglycerol-LD-PS pool + ATP => ADP + H+ + 1-acylglycerol-3P pool | cytosol | 2.7.1.94 | AGK | - Closed in the default model.
MAR00677 | 1-acylglycerol-LD-PI pool + ATP => ADP + H+ + 1-acylglycerol-3P pool | cytosol | 2.7.1.94 | AGK | -
MAR00678 | 1-acylglycerol-LD-SM pool + ATP => ADP + H+ + 1-acylglycerol-3P pool | cytosol | 2.7.1.94 | AGK | - Closed in the default model.
MAR04296 | ethanolamine-phosphate + H2O => acetaldehyde + H+ + NH3 + Pi | cytosol | 4.2.3.2 | ETNPPL | 5498429 Closed in the default model.
MAR04390 | DHAP + H2O => glycerone + Pi | extracellular | 3.1.3.1 | ALPL or ALPP or ALPG or ALPI | 1730777, 3042787 Closed in the default model.
MAR05254 | H2O + PC-LD pool => 2-lysolecithin pool + H+ + fatty acid pool | lysosome | 3.1.1.4 | PLA2G10 or PLA2G3 or PLA2G4C or PLA2G4A or PLA2G2D or PLA2G12A or PLA2G5 or PLA2G12B or PLA2G2F or PLA2G4D or PLB1 or PLA2G4F or JMJD7-PLA2G4B or PLA2G1B or PLAAT3 or PLA2G6 or PLA2G2C or PLA2G4E or PLA2G2A or PLA2G2E or PLA2G4B | 11275266, 14744027, 7356635 Closed in the default model.

Genes: AKR1B1, AKR1A1, ADH6, ADH1A, ADH7, ADH1B, ADH5, AKR1B10, ADH4, ADH1C, ALDH3A2, ALDH2, ALDH1B1, ALDH9A1, ALDH7A1, GPAM, GPAT3, GPAT4, GPAT2, ABHD5, AGPAT4, MBOAT2, AGPAT5, AGPAT3, AGPAT2, MBOAT1, LCLAT1, AGPAT1, PLPP1, LPIN2, PLPPR2, PLPPR4, PLPPR3, LPIN3, LPIN1, PLPP2, PLPP5, PLPP3, PLPP4, AGK, ETNPPL, ALPL, ALPP, ALPG, ALPI, PLA2G10, PLA2G3, PLA2G4C, PLA2G4A, PLA2G2D, PLA2G12A, PLA2G5, PLA2G12B, PLA2G2F, PLA2G4D, PLB1, PLA2G4F, JMJD7-PLA2G4B, PLA2G1B, PLAAT3, PLA2G6, PLA2G2C, PLA2G4E, PLA2G2A, PLA2G2E, PLA2G4B